One subsystem of S5_minglc_871_04-11-2021 (andreas-wagner-uzh/community-assembly-2022), a genome-scale metabolic model of an organism or community that the file does not name: 9 reactions.
The model file names no subsystems; reactions are grouped by the subsystem or pathway that their identifiers have in BiGG, VMH, KEGG or MetaCyc, so a group may be only a fragment of its pathway.

1. (R)-Lactaldehyde:NAD+ 2-oxidoreductase
   H2O + NAD + lald-D <-> NADH + H+ + lac-D  (cytosol)

2. Pyrophosphate:oxaloacetate carboxy-lyase (transphosphorylating)
   PPi + Oxaloacetate <-> Phosphate + CO2 + Phosphoenolpyruvate  (cytosol)

3. acetylenedicarboxylate carboxy-lyase
   H2O + 2-Butynedioic acid -> CO2 + Pyruvate  (cytosol)

4. Pyruvate:oxygen 2-oxidoreductase (phosphorylating)
   O2 + Phosphate + Pyruvate -> CO2 + H2O2 + actp  (cytosol)

5. Acetyl phosphate phosphohydrolase
   H2O + actp -> Phosphate + Acetate  (cytosol)

6. rxn00749
   H2O + Acetaldehyde + Pyrroloquinoline-quinone <-> Acetate + PQQH2  (cytosol)

7. Acetate:CoA ligase (AMP-forming)
   ATP + Acetate <-> PPi + Acetyl adenylate  (cytosol)

8. Pyrophosphate:acetate phosphotransferase
   PPi + Acetate <-> Phosphate + actp  (cytosol)

9. 2-Oxopropanal:NADP+ oxidoreductase
   H2O + NADP + mthgxl -> NADPH + Pyruvate + H+  (cytosol)

Subsystem: Pyruvate metabolism